ML_bin_9_pep (JianfengLiu1/Biohydrogen_GEMs_iMeta): Murein Biosynthesis
Organism: an organism or community that the file does not name
12 reactions and 5 genes.
The model file names no subsystems; reactions are grouped by the subsystem or pathway that their identifiers have in BiGG, VMH, KEGG or MetaCyc, so a group may be only a fragment of its pathway.

- N-Acetyl-D-mannosamine + H2O + Phosphoenolpyruvate <-> N-Acetylneuraminate + Phosphate in the cytosol. N-Acetylneuraminate pyruvate-lyase (EC 2.5.1.56), no gene assigned. Rhea 19273, 19274; KEGG R01804; MetaNetX MNXR95297.
- H2O + Two linked disacharide pentapeptide and tripeptide murein units (uncrosslinked, middle of chain) -> D-Alanine + Two linked disacharide tetrapeptide and tripeptide murein units (uncrosslinked, middle of chain) in the periplasm. Murein D,D-carboxypeptidase (murein5p3p) (periplasm) (EC 3.4.16.4), encoded by ML_bin_9_GM000481. MetaNetX MNXR143209.
- 2 Undecaprenyl-diphospho-N-acetylmuramoyl-(N-acetylglucosamine)-L-ala-D-glu-meso-2,6-diaminopimeloyl-D-ala-D-ala [cytosol] -> 2 H+ [cytosol] + Two linked disacharide pentapeptide murein units (uncrosslinked, middle of chain) [periplasm] + 2 Undecaprenyl diphosphate [cytosol]. Murein polymerizing transglycosylase, encoded by ML_bin_9_GM000441 or ML_bin_9_GM000740 or ML_bin_9_GM001178 or (ML_bin_9_GM000441 and ML_bin_9_GM000740). MetaNetX MNXR143249.
- Two linked disacharide pentapeptide murein units (uncrosslinked, middle of chain) -> D-Alanine + Two disacharide linked murein units, pentapeptide crosslinked tetrapeptide (A2pm->D-ala) (middle of chain) in the periplasm. Murein crosslinking transpeptidase 1A:(A2pm->D-ala) (periplasm), encoded by ML_bin_9_GM000089. MetaNetX MNXR101426.
- H2O + Two disacharide linked murein units, pentapeptide crosslinked tetrapeptide (A2pm->D-ala) (middle of chain) -> D-Alanine + Two disacharide linked murein units, tetrapeptide corsslinked tetrapeptide (A2pm->D-ala) (middle of chain) in the periplasm. Murein D,D-carboxypeptidase (murein5px4p) (periplasm) (EC 3.4.16.4), encoded by ML_bin_9_GM000481. MetaNetX MNXR143206.
- Two linked disacharide pentapeptide murein units (uncrosslinked, middle of chain) -> D-Alanyl-D-alanine + Two disacharide linked murein units, pentapeptide corsslinked tripeptide (A2pm->A2pm) (middle of chain) in the periplasm. Murein crosslinking transpeptidase 1B:(A2pm->A2pm) (periplasm), encoded by ML_bin_9_GM000089. MetaNetX MNXR143204.
- H2O + Two linked disacharide pentapeptide murein units (uncrosslinked, middle of chain) -> D-Alanine + Two linked disacharide pentapeptide and tetrapeptide murein units (uncrosslinked, middle of chain) in the periplasm. Murein D,D-carboxypeptidase (murein5p5p) (periplasm) (EC 3.4.16.4), encoded by ML_bin_9_GM000481. MetaNetX MNXR101431.
- H2O + Two linked disacharide pentapeptide and tetrapeptide murein units (uncrosslinked, middle of chain) -> D-Alanine + Two linked disacharide tetrapeptide murein units (uncrosslinked, middle of chain) in the periplasm. Murein D,D-carboxypeptidase (murein5p4p) (periplasm) (EC 3.4.16.4), encoded by ML_bin_9_GM000481. MetaNetX MNXR143208.
- H2O + Two linked disacharide tetrapeptide murein units (uncrosslinked, middle of chain) -> D-Alanine + Two linked disacharide tetrapeptide and tripeptide murein units (uncrosslinked, middle of chain) in the periplasm. Murein L,D-carboxypeptidase (murein4p4p) (periplasm) (EC 3.4.17.13), no gene assigned. MetaNetX MNXR143238.
- Two linked disacharide pentapeptide murein units (uncrosslinked, middle of chain) [periplasm] + Undecaprenyl-diphospho-N-acetylmuramoyl-(N-acetylglucosamine)-L-ala-D-glu-meso-2,6-diaminopimeloyl-D-ala-D-ala [cytosol] -> H+ [cytosol] + Three linked disacharide pentapeptide murein units (uncrosslinked, middle of chain) [periplasm] + Undecaprenyl diphosphate [cytosol]. Murein polymerizing transglycosylase 2 (three linked units), encoded by ML_bin_9_GM000441 or ML_bin_9_GM000740 or (ML_bin_9_GM000441 and ML_bin_9_GM000740). MetaNetX MNXR143250.
- Three linked disacharide pentapeptide murein units (uncrosslinked, middle of chain) -> 2 D-Alanine + Three disacharide linked murein units (pentapeptide crosslinked tetrapeptide (A2pm->D-ala) tetrapeptide corsslinked tetrapeptide (A2pm->D-ala)) (middle of chain) in the periplasm. Murein crosslinking transpeptidase 1A:(A2pm->D-ala) (periplasm), encoded by ML_bin_9_GM000089. MetaNetX MNXR143205.
- H2O + Three disacharide linked murein units (pentapeptide crosslinked tetrapeptide (A2pm->D-ala) tetrapeptide corsslinked tetrapeptide (A2pm->D-ala)) (middle of chain) -> D-Alanine + Three disacharide linked murein units (tetrapeptide crosslinked tetrapeptide (A2pm->D-ala) & tetrapeptide corsslinked tetrapeptide (A2pm->D-ala)) (middle of chain) in the periplasm. Murein D,D-carboxypeptidase (murein5px4px4p) (periplasm) (EC 3.4.16.4), encoded by ML_bin_9_GM000481. MetaNetX MNXR143207.